The Consensus Genome-Scale Metabolic Model of Yeast (hongzhonglu/digital_cell_course): Pyrimidine metabolism
Organism: Saccharomyces cerevisiae S288C
56 reactions and 30 genes.

1. carbamoyl-phosphate synthase (glutamine-hydrolysing) (r_0250), EC 2.1.3.2, 6.3.5.5
   2 ATP + bicarbonate + H2O + L-glutamine -> 2 ADP + carbamoyl phosphate + 2 H+ + L-glutamate + phosphate  (cytoplasm)
   Genes: URA2 and CPA2 and CPA1
   KEGG R00575; MetaNetX MNXR96485

2. aspartate carbamoyltransferase (r_0214), EC 2.1.3.2, 6.3.5.5
   carbamoyl phosphate + L-aspartate -> H+ + N-carbamoyl-L-aspartate + phosphate  (cytoplasm)
   Genes: URA2
   KEGG R01397; MetaNetX MNXR96080

3. dihydroorotase (r_0349), EC 3.5.2.3
   (S)-dihydroorotate + H2O <-> H+ + N-carbamoyl-L-aspartate  (cytoplasm)
   Genes: URA4
   Evidence: PMID 2897615
   KEGG R01993; MetaNetX MNXR97428

4. dCMP deaminase (r_0326), EC 3.5.4.12
   dCMP + H+ + H2O <-> ammonium + dUMP  (cytoplasm)
   Genes: DCD1
   KEGG R01663; MetaNetX MNXR97185

5. thymidylate synthase (r_1045), EC 2.1.1.45
   5,10-methylenetetrahydrofolate + dUMP -> dihydrofolic acid + dTMP  (cytoplasm)
   Genes: CDC21
   KEGG R02101; MetaNetX MNXR104889

6. uridylate kinase (dUMP) (r_1079), EC 2.7.4.14
   ATP + dUMP -> ADP + dUDP  (cytoplasm)
   Genes: URA6
   KEGG R02098; MetaNetX MNXR105160

7. nucleoside diphosphate kinase (r_0803), EC 2.7.4.6
   ATP + dUDP <-> ADP + dUTP  (cytoplasm)
   Genes: YNK1
   KEGG R02331; MetaNetX MNXR101938

8. dUTP diphosphatase (r_0364), EC 3.6.1.23
   dUTP + H2O -> diphosphate + dUMP + H+  (cytoplasm)
   Genes: HAM1 or DUT1
   KEGG R02100; MetaNetX MNXR97822

9. 5'-nucleotidase (dUMP) (r_1618)
   dUMP + H2O -> 2'-deoxyuridine + phosphate  (cytoplasm)
   KEGG R02102; MetaNetX MNXR102028

10. deoxyuridine kinase (ATP:deoxyuridine) (r_1734)
   2'-deoxyuridine + ATP -> ADP + dUMP + H+  (cytoplasm)
   KEGG R02099; MetaNetX MNXR97817

11. dihydoorotic acid dehydrogenase (r_0453), EC 1.3.98.1
   (S)-dihydroorotate + fumarate -> orotate + succinate  (cytoplasm)
   Genes: URA1
   Evidence: PMID 1409592
   KEGG R01867; MetaNetX MNXR97425

12. orotate phosphoribosyltransferase (r_0820), EC 2.4.2.10
   diphosphate + orotidine 5'-(dihydrogen phosphate) <-> orotate + PRPP  (cytoplasm)
   Genes: URA5 or URA10
   KEGG R01870; MetaNetX MNXR102231

13. uracil phosphoribosyltransferase (r_1074), EC 2.4.2.9
   PRPP + uracil -> diphosphate + UMP  (cytoplasm)
   Genes: FUR1
   KEGG R00966; MetaNetX MNXR105142

14. UMP kinase (r_1072), EC 2.7.4.14
   ATP + UMP -> ADP + UDP  (cytoplasm)
   Genes: URA6
   KEGG R00158; MetaNetX MNXR105118

15. nucleoside diphosphatase (r_0790), EC 3.6.1.5
   H2O + UDP -> H+ + phosphate + UMP  (cytoplasm)
   Genes: YND1
   Evidence: PMID 10409709
   KEGG R00155; MetaNetX MNXR101931

16. nucleoside diphosphatase (r_0791), EC 3.6.1.42
   H2O + UDP -> H+ + phosphate + UMP  (Golgi)
   Genes: GDA1
   KEGG R00155; MetaNetX MNXR101931

17. nucleoside diphosphate kinase (r_0799), EC 2.7.4.6
   ATP + dTDP -> ADP + dTTP  (cytoplasm)
   Genes: YNK1
   KEGG R02093; MetaNetX MNXR101937

18. nucleoside-diphosphate kinase (ATP:UDP) (r_0811), EC 2.7.4.6
   ATP + UDP -> ADP + UTP  (cytoplasm)
   Genes: YNK1
   KEGG R00156; MetaNetX MNXR101935

19. CTP synthase (glutamine) (r_0306), EC 6.3.4.2
   ATP + H2O + L-glutamine + UTP -> ADP + CTP + 2 H+ + L-glutamate + phosphate  (cytoplasm)
   Genes: URA7 or URA8
   KEGG R00573; MetaNetX MNXR96945

20. nucleoside triphosphatase (r_0806), EC 3.6.1.5
   CTP + H2O -> CDP + H+ + phosphate  (cytoplasm)
   Genes: YND1
   KEGG R00569; MetaNetX MNXR102045

21. nucleoside diphosphatase (r_0792), EC 3.6.1.5
   CDP + H2O -> CMP + H+ + phosphate  (cytoplasm)
   Genes: YND1
   KEGG R00514; MetaNetX MNXR96559

22. nucleoside diphosphate kinase (r_0795), EC 2.7.4.6
   ATP + CDP -> ADP + CTP  (cytoplasm)
   Genes: YNK1
   KEGG R00570; MetaNetX MNXR101936

23. ribonucleoside-triphosphate reductase (CTP) (r_0971)
   CTP + H+ + TRX1 -> dCTP + H2O + TRX1 disulphide  (cytoplasm)
   Genes: TRX2
   KEGG R02022; MetaNetX MNXR104076
   Note: alternative MetaNetX ID MNXR137378 (PR #220) | model.S(601,742) curated (PR #222)

24. ribonucleotide reductase (r_0976), EC 1.17.4.1
   CDP + H+ + TRX1 -> dCDP + H2O + TRX1 disulphide  (cytoplasm)
   Genes: RNR1 or RNR4 or RNR3 or RNR2
   KEGG R02024; MetaNetX MNXR104064
   Note: alternative MetaNetX ID MNXR137339 (PR #220) | model.S(601,747) curated (PR #222)

25. nucleoside diphosphate kinase (r_0797), EC 2.7.4.6
   ATP + dCDP -> ADP + dCTP  (cytoplasm)
   Genes: YNK1
   KEGG R02326; MetaNetX MNXR101939

26. cytidylate kinase (dCMP) (r_1704)
   ATP + dCMP <-> ADP + dCDP  (cytoplasm)
   Genes: URA6
   KEGG R01665; MetaNetX MNXR97053

27. CTP synthase (NH3) (r_0307), EC 6.3.4.2
   ammonium + ATP + UTP -> ADP + CTP + 2 H+ + phosphate  (cytoplasm)
   Genes: URA7 or URA8
   KEGG R00571; MetaNetX MNXR96944

28. nucleoside triphosphatase (r_0805), EC 3.6.1.5
   H2O + UTP -> H+ + phosphate + UDP  (cytoplasm)
   Genes: YND1
   Evidence: PMID 10409709
   KEGG R00159; MetaNetX MNXR101933

29. ribonucleoside-triphosphate reductase (UTP) (r_0973)
   H+ + UTP + TRX1 -> dUTP + H2O + TRX1 disulphide  (cytoplasm)
   Genes: TRX2
   KEGG R02023; MetaNetX MNXR104079
   Note: alternative MetaNetX ID MNXR137379 (PR #220) | model.S(601,744) curated (PR #222)

30. orotidine-5'-phosphate decarboxylase (r_0821), EC 4.1.1.23
   H+ + orotidine 5'-(dihydrogen phosphate) -> CO2 + UMP  (cytoplasm)
   Genes: URA3
   KEGG R00965; MetaNetX MNXR102190

31. ribonucleotide reductase (r_0977), EC 1.17.4.1
   CDP + H+ + TRX1 -> dCDP + H2O + TRX1 disulphide  (nucleus)
   Genes: RNR1 or RNR4 or RNR3 or RNR2
   KEGG R02024; MetaNetX MNXR104064
   Note: alternative MetaNetX ID MNXR137339 (PR #220) | model.S(607,748) curated (PR #222)

32. UMP kinase (r_1073), EC 2.7.4.14
   ATP + UMP -> ADP + UDP  (nucleus)
   Genes: URA6
   KEGG R00158; MetaNetX MNXR105118

33. uridylate kinase (dUMP) (r_1080), EC 2.7.4.14
   ATP + dUMP -> ADP + dUDP  (nucleus)
   Genes: URA6
   KEGG R02098; MetaNetX MNXR105160

34. CMP nucleosidase (r_1690)
   CMP + H2O -> cytosine + ribose-5-phosphate  (cytoplasm)
   MetaNetX MNXR96804

35. cytosine deaminase (r_0318), EC 3.5.4.1
   cytosine + H+ + H2O -> ammonium + uracil  (cytoplasm)
   Genes: FCY1
   KEGG R00974; MetaNetX MNXR96927

36. yUMP synthetase (r_1095), EC 5.4.99.-, 5.4.99.25, 5.4.99.44, 5.4.99.45
   ribose-5-phosphate + uracil <-> H2O + pseudouridine 5'-phosphate  (cytoplasm)
   Genes: DEG1 or PUS2 or PUS4 or PUS1

37. pyrimidine-nucleoside phosphorylase (uracil) (r_2031)
   phosphate + uridine <-> alpha-D-ribose 1-phosphate(2-) + uracil  (cytoplasm)
   KEGG R01876; MetaNetX MNXR103377

38. cytidylate kinase (CMP) (r_1703)
   ATP + CMP -> ADP + CDP  (cytoplasm)
   Genes: URA6
   KEGG R00512; MetaNetX MNXR97047

39. alkaline phosphatase (r_4357), EC 3.1.3.-
   H2O + uridine 2'-phosphate -> phosphate + uridine  (cytoplasm)
   MetaNetX MNXR118730
   Note: added after the Biolog update (PR #149); rhea:37355;uridine 2'-phosphate_P Source

40. uridine hydrolase (r_4045), EC 3.2.2.3
   H2O + uridine -> D-ribose + uracil  (cytoplasm)
   Genes: URH1
   Evidence: PMID 23670538
   KEGG R01080; MetaNetX MNXR105161

41. Uridine 3'-monophosphate phosphohydrolase (r_4359), EC 3.1.3.6
   H2O + 3'-UMP -> phosphate + uridine  (cytoplasm)
   KEGG R01877; MetaNetX MNXR94932
   Note: added after the Biolog update (PR #149); rhea:27890;3'-UMP_P Source

42. alkaline phosphatase (r_4370), EC 3.1.3.-
   H2O + cytidine 2'-phosphate -> cytidine + phosphate  (cytoplasm)
   MetaNetX MNXR118731
   Note: added after the Biolog update (PR #149); rhea:37351;cytidine 2'-phosphate_P Source

43. cytidine nucleosidase (r_4756), EC 3.2.2.3
   cytidine + H2O -> cytosine + D-ribose  (cytoplasm)
   Genes: URH1
   MetaNetX MNXR177657
   Note: New rxns from databases curation (PR #304)

44. deoxynucleotide 3'-phosphatase (r_4413), EC 3.1.3.34
   H2O + thymidine 3'-monophosphate -> phosphate + thymidine  (cytoplasm)
   MetaNetX MNXR118741
   Note: added after the Biolog update (PR #149); rhea:37247;thymidine 3'-monophosphate_P Source

45. thymidine kinase (ATP:thymidine) (r_2074)
   ATP + thymidine -> ADP + dTMP + H+  (cytoplasm)
   KEGG R01567; MetaNetX MNXR104885

46. nucleotide-specific phosphatase (thymidine 5'-monophosphate) (r_4436)
   H2O + thymidine 5'-monophosphate -> phosphate + thymidine  (cytoplasm)
   Note: added after the Biolog update (PR #149); thymidine 5'-monophosphate_P Source

47. 5-methylcytosine deaminase (r_4764), EC 3.5.4.1
   H+ + H2O + 5-methylcytosine -> ammonium + thymine  (cytoplasm)
   Genes: FCY1
   Rhea 30759; KEGG R01411; MetaNetX MNXR101425
   Note: New rxns from databases curation (PR #304)

48. nucleoside diphosphate kinase (r_4770), EC 2.7.4.6
   ATP + CDP -> ADP + CTP  (mitochondrion)
   Genes: YNK1
   KEGG R00139; MetaNetX MNXR106405
   Note: New rxns from databases curation (PR #304)

49. nucleoside diphosphate kinase (r_4771), EC 2.7.4.6
   ATP + dADP -> ADP + dATP  (mitochondrion)
   Genes: YNK1
   KEGG R00139; MetaNetX MNXR106405
   Note: New rxns from databases curation (PR #304)

50. nucleoside diphosphate kinase (r_4772), EC 2.7.4.6
   ATP + dCDP -> ADP + dCTP  (mitochondrion)
   Genes: YNK1
   KEGG R00139; MetaNetX MNXR106405
   Note: New rxns from databases curation (PR #304)

51. nucleoside diphosphate kinase (r_4773), EC 2.7.4.6
   ATP + dGDP -> ADP + dGTP  (mitochondrion)
   Genes: YNK1
   KEGG R00139; MetaNetX MNXR106405
   Note: New rxns from databases curation (PR #304)

52. nucleoside diphosphate kinase (r_4774), EC 2.7.4.6
   ATP + dTDP -> ADP + dTTP  (mitochondrion)
   Genes: YNK1
   KEGG R00139; MetaNetX MNXR106405
   Note: New rxns from databases curation (PR #304)

53. nucleoside diphosphate kinase (r_4775), EC 2.7.4.6
   ATP + GDP -> ADP + GTP  (mitochondrion)
   Genes: YNK1
   KEGG R00139; MetaNetX MNXR106405
   Note: New rxns from databases curation (PR #304)

54. nucleoside diphosphate kinase (r_4776), EC 2.7.4.6
   ATP + IDP -> ADP + ITP  (mitochondrion)
   Genes: YNK1
   KEGG R00139; MetaNetX MNXR106405
   Note: New rxns from databases curation (PR #304)

55. nucleoside diphosphate kinase (r_4777), EC 2.7.4.6
   ATP + dIDP <-> ADP + dITP  (mitochondrion)
   Genes: YNK1
   KEGG R00139; MetaNetX MNXR106405
   Note: New rxns from databases curation (PR #304)

56. nucleoside diphosphate kinase (r_4778), EC 2.7.4.6
   ATP + dUDP <-> ADP + dUTP  (mitochondrion)
   Genes: YNK1
   KEGG R00139; MetaNetX MNXR106405
   Note: New rxns from databases curation (PR #304)

Genes: URA2, CPA2, CPA1, URA7, URA8, FCY1, DCD1, URA4, HAM1, DUT1, URA1, YND1, GDA1, YNK1, URA5, URA10, URA3, TRX2, RNR1, RNR4, RNR3, RNR2, CDC21, URA6, FUR1, DEG1, PUS2, PUS4, PUS1, URH1